Stanieria-Cyanosphaera (paromita98/RECONSTRUCTION-OF-GENOME-SCALE-METABOLIC-MODEL): 4-aminobutanoate degradation V
Organism: Stanieria cyanosphaera
8 reactions and 2 genes.

reaction | equation | compartment | EC | gene rule | PMID
rxn00182_c0: L-Glutamate:NAD+ oxidoreductase (deaminating) | H2O + NAD + L-Glutamate ⇌ H+ + NH3 + NADH + 2-Oxoglutarate | cytosol | 1.4.1.2 | - | -
rxn00657_c0: beta-alanine:2-oxoglutarate aminotransferase | 2-Oxoglutarate + beta-Alanine ⇌ L-Glutamate + 3-Oxopropanoate | cytosol | 2.6.1.19 | - | -
rxn01204_c0: 4-Aminobutanoate:2-oxoglutarate aminotransferase | 2-Oxoglutarate + GABA ⇌ L-Glutamate + 4-Oxobutanoate | cytosol | 2.6.1.19 | NC_019748_1_2793943_2795184 | -
rxn00875_c0: Butanoyl-CoA:acetate CoA-transferase | Acetate + Butyryl-CoA ⇌ Acetyl-CoA + Butyrate | cytosol | 2.8.3.1, 2.8.3.8 | NC_019748_1_4394552_4395364 | -
rxn00990_c0: Acetoacetyl-CoA:acetate CoA-transferase | Acetate + Acetoacetyl-CoA ⇌ Acetyl-CoA + Acetoacetate | cytosol | 2.8.3.1, 2.8.3.8 | NC_019748_1_4394552_4395364 | -
rxn07623_c0: 3-hydroxy-5-oxohexanoyl-CoA:acetate CoA-transferase | H+ + Acetyl-CoA + 3-Hydroxy-5-oxohexanoate ⇌ Acetate + 3-Hydroxy-5-oxohexanoyl-CoA | cytosol | 2.8.3.1, 2.8.3.8 | NC_019748_1_4394552_4395364 | -
rxn05833_c0: Acyl-CoA:acetate CoA-transferase | Acetate + Acyl-CoA → H+ + Acetyl-CoA + Alkanate | cytosol | 2.8.3.1, 2.8.3.8 | NC_019748_1_4394552_4395364 | -
rxn08733_c0: Acetyl-CoA:hexanoate-CoA transferase | Acetyl-CoA + Hexanoate ⇌ Acetate + Hexanoyl-CoA | cytosol | 2.8.3.1, 2.8.3.8 | NC_019748_1_4394552_4395364 | -